A KEGG organism pathway
Organism: Amylibacter sp. IMCC11727 (Prokaryotes > Bacteria > Alphaproteobacteria > Amylibacter)
The steps and any description are KEGG's general ones. This genome's genes are matched to them by orthology.
Only part of this genome's gene assignments is listed here. (part 2 of 5)

Reaction sequence 10 (genes listed for only part of it):
1. AMP <=> IMP. Reaction R00181.
2. IMP <=> Inosine. IMP + H2O <=> Inosine + Orthophosphate (R01126, EC 3.1.3.5). Catalysed by 5'/3'-nucleotidase: surE (QBD29_08540).
3. From the substrate of step 1: AMP <=> Adenosine. AMP + H2O <=> Adenosine + Orthophosphate (R00183, EC 3.1.3.5). Catalysed by 5'/3'-nucleotidase: surE.
4. Adenosine <=> Inosine. Adenosine + H2O <=> Inosine + Ammonia (R01560, EC 3.5.4.4). Catalysed by purine-nucleoside/S-methyl-5'-thioadenosine phosphorylase / adenosine deaminase: pgeF (QBD29_12915).
5. Inosine <=> Hypoxanthine. Inosine + Orthophosphate <=> Hypoxanthine + alpha-D-Ribose 1-phosphate (R01863, EC 2.4.2.1). Catalysed by purine-nucleoside/S-methyl-5'-thioadenosine phosphorylase / adenosine deaminase: pgeF.
6. Hypoxanthine <=> Xanthine. Hypoxanthine + NAD+ + H2O <=> Xanthine + NADH + H+ (R01768, EC 1.17.1.4). Catalysed by xanthine dehydrogenase small subunit: xdhA (QBD29_14790); xanthine dehydrogenase large subunit: xdhB (QBD29_14795).
7. Xanthine <=> Urate. Xanthine + NAD+ + H2O <=> Urate + NADH + H+ (R02103, EC 1.17.1.4). Catalysed by xanthine dehydrogenase small subunit: xdhA; xanthine dehydrogenase large subunit: xdhB.

Reaction sequence 11 (genes listed for only part of it):
1. Phosphoenolpyruvate + D-Erythrose 4-phosphate <=> 2-Dehydro-3-deoxy-D-arabino-heptonate 7-phosphate. Phosphoenolpyruvate + D-Erythrose 4-phosphate + H2O <=> 2-Dehydro-3-deoxy-D-arabino-heptonate 7-phosphate + Orthophosphate (R01826, EC 2.5.1.54). Catalysed by 3-deoxy-7-phosphoheptulonate synthase: QBD29_05085.
2. 2-Dehydro-3-deoxy-D-arabino-heptonate 7-phosphate <=> 3-Dehydroquinate. 2-Dehydro-3-deoxy-D-arabino-heptonate 7-phosphate <=> 3-Dehydroquinate + Orthophosphate (R03083, EC 4.2.3.4). Catalysed by 3-dehydroquinate synthase: aroB (QBD29_09300).
3. 3-Dehydroquinate <=> 3-Dehydroshikimate. 3-Dehydroquinate <=> 3-Dehydroshikimate + H2O (R03084, EC 4.2.1.10). Catalysed by 3-dehydroquinate dehydratase II: aroQ (QBD29_10425).
4. 3-Dehydroshikimate <=> Shikimate. Reaction R02413.
5. Shikimate <=> Shikimate 3-phosphate. Reaction R02412.
6. Shikimate 3-phosphate <=> 5-O-(1-Carboxyvinyl)-3-phosphoshikimate. Phosphoenolpyruvate + Shikimate 3-phosphate <=> Orthophosphate + 5-O-(1-Carboxyvinyl)-3-phosphoshikimate (R03460, EC 2.5.1.19). Catalysed by 3-phosphoshikimate 1-carboxyvinyltransferase: aroA (QBD29_15735).
7. 5-O-(1-Carboxyvinyl)-3-phosphoshikimate <=> Chorismate. 5-O-(1-Carboxyvinyl)-3-phosphoshikimate <=> Chorismate + Orthophosphate (R01714, EC 4.2.3.5). Catalysed by chorismate synthase: aroC (QBD29_16630).

Reaction sequence 12 (genes listed for only part of it):
1. Chorismate <=> Anthranilate. Chorismate + Ammonia <=> Anthranilate + Pyruvate + H2O (R00985, EC 4.1.3.27). Catalysed by anthranilate synthase component I: trpE (QBD29_10105); anthranilate synthase component II: QBD29_10115. Alternatively: Chorismate + L-Glutamine <=> Anthranilate + Pyruvate + L-Glutamate (R00986, EC 4.1.3.27). Catalysed by anthranilate synthase component I: trpE; anthranilate synthase component II: QBD29_10115.
2. Anthranilate <=> N-(5-Phospho-D-ribosyl)anthranilate. N-(5-Phospho-D-ribosyl)anthranilate + Diphosphate <=> Anthranilate + 5-Phospho-alpha-D-ribose 1-diphosphate (R01073, EC 2.4.2.18). Catalysed by anthranilate phosphoribosyltransferase: trpD (QBD29_10120).
3. N-(5-Phospho-D-ribosyl)anthranilate <=> 1-(2-Carboxyphenylamino)-1-deoxy-D-ribulose 5-phosphate. Reaction R03509.
4. 1-(2-Carboxyphenylamino)-1-deoxy-D-ribulose 5-phosphate <=> Indoleglycerol phosphate. 1-(2-Carboxyphenylamino)-1-deoxy-D-ribulose 5-phosphate <=> Indoleglycerol phosphate + CO2 + H2O (R03508, EC 4.1.1.48). Catalysed by indole-3-glycerol phosphate synthase: trpC (QBD29_10125).
5. Indoleglycerol phosphate <=> L-Tryptophan. L-Serine + Indoleglycerol phosphate <=> L-Tryptophan + D-Glyceraldehyde 3-phosphate + H2O (R02722, EC 4.2.1.20). Catalysed by tryptophan synthase alpha chain: trpA (QBD29_11020); tryptophan synthase beta chain: trpB (QBD29_15675).

Reaction sequence 13 (genes listed for only part of it):
1. L-Glutamate <=> N-Acetyl-L-glutamate. Acetyl-CoA + L-Glutamate <=> CoA + N-Acetyl-L-glutamate (R00259, EC 2.3.1.1). Catalysed by glutamate N-acetyltransferase / amino-acid N-acetyltransferase: argJ (QBD29_00975).
2. N-Acetyl-L-glutamate <=> N-Acetyl-L-glutamate 5-phosphate. ATP + N-Acetyl-L-glutamate <=> ADP + N-Acetyl-L-glutamate 5-phosphate (R02649, EC 2.7.2.8). Catalysed by acetylglutamate kinase: argB (QBD29_03510).
3. N-Acetyl-L-glutamate 5-phosphate <=> N-Acetyl-L-glutamate 5-semialdehyde. N-Acetyl-L-glutamate 5-semialdehyde + Orthophosphate + NADP+ <=> N-Acetyl-L-glutamate 5-phosphate + NADPH + H+ (R03443, EC 1.2.1.38). Catalysed by N-acetyl-gamma-glutamyl-phosphate reductase: argC (QBD29_10205).
4. N-Acetyl-L-glutamate 5-semialdehyde <=> N-Acetylornithine. Reaction R02283.
5. N-Acetylornithine <=> L-Ornithine. N-Acetylornithine + H2O <=> Acetate + L-Ornithine (R00669, EC 3.5.1.16). Catalysed by acetylornithine deacetylase: argE (QBD29_04495), argE (QBD29_13695), argE (QBD29_14375). Alternatively: N-Acetylornithine + L-Glutamate <=> L-Ornithine + N-Acetyl-L-glutamate (R02282, EC 2.3.1.35). Catalysed by glutamate N-acetyltransferase / amino-acid N-acetyltransferase: argJ.

Reaction sequence 14:
1. IMP <=> Xanthosine 5'-phosphate. IMP + NAD+ + H2O <=> Xanthosine 5'-phosphate + NADH + H+ (R01130, EC 1.1.1.205). Catalysed by IMP dehydrogenase: guaB (QBD29_10290).
2. Xanthosine 5'-phosphate <=> GMP. ATP + Xanthosine 5'-phosphate + Ammonia <=> AMP + Diphosphate + GMP (R01230, EC 6.3.5.2). Catalysed by GMP synthase (glutamine-hydrolysing): guaA (QBD29_09985). Alternatively: ATP + Xanthosine 5'-phosphate + L-Glutamine + H2O <=> AMP + Diphosphate + GMP + L-Glutamate (R01231, EC 6.3.5.2). Catalysed by GMP synthase (glutamine-hydrolysing): guaA.
3. GMP <=> GDP. ATP + GMP <=> ADP + GDP (R00332, EC 2.7.4.8). Catalysed by guanylate kinase: gmk (QBD29_05100).
4. GDP <=> GTP. ATP + GDP <=> ADP + GTP (R00330, EC 2.7.4.6). Catalysed by nucleoside-diphosphate kinase: ndk (QBD29_11610).

Reaction sequence 15:
1. L-Tyrosine <=> 3-(4-Hydroxyphenyl)pyruvate. L-Tyrosine + 2-Oxoglutarate <=> 3-(4-Hydroxyphenyl)pyruvate + L-Glutamate (R00734, EC 2.6.1.1, 2.6.1.57). Catalysed by aspartate aminotransferase: QBD29_11720; aromatic-amino-acid transaminase: QBD29_02740.
2. 3-(4-Hydroxyphenyl)pyruvate <=> Homogentisate. 3-(4-Hydroxyphenyl)pyruvate + Oxygen <=> Homogentisate + CO2 (R02521, EC 1.13.11.27). Catalysed by 4-hydroxyphenylpyruvate dioxygenase: hppD (QBD29_13815).
3. Homogentisate <=> 4-Maleylacetoacetate. Homogentisate + Oxygen <=> 4-Maleylacetoacetate (R02519, EC 1.13.11.5). Catalysed by homogentisate 1,2-dioxygenase: hmgA (QBD29_03530).
4. 4-Maleylacetoacetate <=> 4-Fumarylacetoacetate (R03181, EC 5.2.1.2). Catalysed by maleylacetoacetate isomerase: maiA (QBD29_03520).
5. 4-Fumarylacetoacetate <=> Acetoacetate + Fumarate. Acetoacetate + Fumarate <=> 4-Fumarylacetoacetate + H2O (R01364, EC 3.7.1.2). Catalysed by fumarylacetoacetase: fahA (QBD29_03535).

Reaction sequence 16 (genes listed for only part of it):
1. 2-Oxoglutarate + Enzyme N6-(lipoyl)lysine => [Dihydrolipoyllysine-residue succinyltransferase] S-succinyldihydrolipoyllysine. Reaction R00621 then R03316 or R01700.
2. [Dihydrolipoyllysine-residue succinyltransferase] S-succinyldihydrolipoyllysine => Succinyl-CoA + Enzyme N6-(dihydrolipoyl)lysine. Succinyl-CoA + Enzyme N6-(dihydrolipoyl)lysine <=> CoA + [Dihydrolipoyllysine-residue succinyltransferase] S-succinyldihydrolipoyllysine (R02570, EC 2.3.1.61). Catalysed by 2-oxoglutarate dehydrogenase E2 component (dihydrolipoamide succinyltransferase): odhB (QBD29_08485).
3. Enzyme N6-(dihydrolipoyl)lysine <=> Enzyme N6-(lipoyl)lysine. Enzyme N6-(dihydrolipoyl)lysine + NAD+ <=> Enzyme N6-(lipoyl)lysine + NADH + H+ (R07618, EC 1.8.1.4). Catalysed by dihydrolipoyl dehydrogenase: lpdA (QBD29_08455), lpdA (QBD29_10300).
4. Succinyl-CoA <=> Succinate. ATP + Succinate + CoA <=> ADP + Orthophosphate + Succinyl-CoA (R00405, EC 6.2.1.5). Catalysed by succinyl-CoA synthetase alpha subunit: sucD (QBD29_08505); succinyl-CoA synthetase beta subunit: sucC (QBD29_08515).
5. Succinate <=> Fumarate. Quinone + Succinate <=> Hydroquinone + Fumarate (R02164, EC 1.3.5.1). Catalysed by succinate dehydrogenase flavoprotein subunit: sdhA (QBD29_06875); succinate dehydrogenase cytochrome b subunit: sdhC (QBD29_06865); succinate dehydrogenase membrane anchor subunit: sdhD (QBD29_06870).
6. Fumarate <=> (S)-Malate. (S)-Malate <=> Fumarate + H2O (R01082, EC 4.2.1.2). Catalysed by fumarate hydratase, class II: fumC (QBD29_11880).
7. (S)-Malate <=> Oxaloacetate. (S)-Malate + NAD+ <=> Oxaloacetate + NADH + H+ (R00342, EC 1.1.1.37). Catalysed by malate dehydrogenase: mdh (QBD29_06830).

Reaction sequence 17 (genes listed for only part of it):
1. L-Aspartate <=> 4-Phospho-L-aspartate. Reaction R00480.
2. 4-Phospho-L-aspartate <=> L-Aspartate 4-semialdehyde. Reaction R02291.
3. L-Aspartate 4-semialdehyde <=> (2S,4S)-4-Hydroxy-2,3,4,5-tetrahydrodipicolinate. Reaction R10147.
4. (2S,4S)-4-Hydroxy-2,3,4,5-tetrahydrodipicolinate <=> 2,3,4,5-Tetrahydrodipicolinate. 2,3,4,5-Tetrahydrodipicolinate + NAD+ + H2O <=> (2S,4S)-4-Hydroxy-2,3,4,5-tetrahydrodipicolinate + NADH + H+ (R04198, EC 1.17.1.8). Catalysed by 4-hydroxy-tetrahydrodipicolinate reductase: dapB (QBD29_04035). Alternatively: 2,3,4,5-Tetrahydrodipicolinate + NADP+ + H2O <=> (2S,4S)-4-Hydroxy-2,3,4,5-tetrahydrodipicolinate + NADPH + H+ (R04199, EC 1.17.1.8). Catalysed by 4-hydroxy-tetrahydrodipicolinate reductase: dapB.
5. 2,3,4,5-Tetrahydrodipicolinate <=> N-Succinyl-2-L-amino-6-oxoheptanedioate. Succinyl-CoA + 2,3,4,5-Tetrahydrodipicolinate + H2O <=> CoA + N-Succinyl-2-L-amino-6-oxoheptanedioate (R04365, EC 2.3.1.117). Catalysed by 2,3,4,5-tetrahydropyridine-2,6-dicarboxylate N-succinyltransferase: dapD (QBD29_00480).
6. N-Succinyl-2-L-amino-6-oxoheptanedioate <=> N-Succinyl-LL-2,6-diaminoheptanedioate. Reaction R04475.
7. N-Succinyl-LL-2,6-diaminoheptanedioate <=> LL-2,6-Diaminoheptanedioate. Reaction R02734.
8. LL-2,6-Diaminoheptanedioate <=> meso-2,6-Diaminoheptanedioate (R02735, EC 5.1.1.7). Catalysed by diaminopimelate epimerase: dapF (QBD29_16720).
9. meso-2,6-Diaminoheptanedioate <=> L-Lysine. meso-2,6-Diaminoheptanedioate <=> L-Lysine + CO2 (R00451, EC 4.1.1.20). Catalysed by diaminopimelate decarboxylase: lysA (QBD29_16210).

Reaction sequence 18:
1. Pantothenate <=> D-4'-Phosphopantothenate. ATP + Pantothenate <=> ADP + D-4'-Phosphopantothenate (R03018, EC 2.7.1.33). Catalysed by type I pantothenate kinase: coaA (QBD29_16235).
2. D-4'-Phosphopantothenate <=> (R)-4'-Phosphopantothenoyl-L-cysteine. CTP + D-4'-Phosphopantothenate + L-Cysteine <=> CMP + Diphosphate + (R)-4'-Phosphopantothenoyl-L-cysteine (R04231, EC 6.3.2.5). Catalysed by phosphopantothenoylcysteine decarboxylase / phosphopantothenate---cysteine ligase: coaBC (QBD29_15950).
3. (R)-4'-Phosphopantothenoyl-L-cysteine <=> Pantetheine 4'-phosphate. (R)-4'-Phosphopantothenoyl-L-cysteine <=> Pantetheine 4'-phosphate + CO2 (R03269, EC 4.1.1.36). Catalysed by phosphopantothenoylcysteine decarboxylase / phosphopantothenate---cysteine ligase: coaBC.
4. Pantetheine 4'-phosphate <=> Dephospho-CoA. ATP + Pantetheine 4'-phosphate <=> Diphosphate + Dephospho-CoA (R03035, EC 2.7.7.3). Catalysed by pantetheine-phosphate adenylyltransferase: coaD (QBD29_09845).
5. Dephospho-CoA <=> CoA. ATP + Dephospho-CoA <=> ADP + CoA (R00130, EC 2.7.1.24). Catalysed by dephospho-CoA kinase: coaE (QBD29_01120).

Reaction sequence 19 (genes listed for only part of it):
1. Uracil <=> 5,6-Dihydrouracil. 5,6-Dihydrouracil + NAD+ <=> Uracil + NADH + H+ (R00977, EC 1.3.1.1). Catalysed by dihydropyrimidine dehydrogenase (NAD+) subunit PreA: preA (QBD29_15665).
2. 5,6-Dihydrouracil <=> 3-Ureidopropionate. 5,6-Dihydrouracil + H2O <=> 3-Ureidopropionate (R02269, EC 3.5.2.2). Catalysed by dihydropyrimidinase: hydA (QBD29_15630).
3. 3-Ureidopropionate <=> beta-Alanine. Reaction R00905.
4. New starting compound: Thymine <=> (R)-5,6-Dihydrothymine. (R)-5,6-Dihydrothymine + NAD+ <=> Thymine + NADH + H+ (R11026, EC 1.3.1.1). Catalysed by dihydropyrimidine dehydrogenase (NAD+) subunit PreA: preA.
5. (R)-5,6-Dihydrothymine <=> (R)-3-Ureidoisobutyrate. (R)-5,6-Dihydrothymine + H2O <=> (R)-3-Ureidoisobutyrate (R03055, EC 3.5.2.2). Catalysed by dihydropyrimidinase: hydA.
6. (R)-3-Ureidoisobutyrate <=> (R)-3-Amino-2-methylpropanoate. Reaction R04666.

Reaction sequence 20 (genes listed for only part of it):
1. Oxaloacetate + Acetyl-CoA <=> Citrate. Citrate + CoA <=> Acetyl-CoA + H2O + Oxaloacetate (R00351, EC 2.3.3.1). Catalysed by citrate synthase: gltA (QBD29_10155).
2. Citrate <=> Isocitrate. Citrate <=> cis-Aconitate + H2O (R01325, EC 4.2.1.3). Catalysed by aconitate hydratase A / 2-methylisocitrate dehydratase: acnA (QBD29_08850). Then: Isocitrate <=> cis-Aconitate + H2O (R01900, EC 4.2.1.3). Catalysed by aconitate hydratase A / 2-methylisocitrate dehydratase: acnA. Alternatively: Citrate <=> Isocitrate (R01324, EC 4.2.1.3). Catalysed by aconitate hydratase A / 2-methylisocitrate dehydratase: acnA.
3. Isocitrate <=> 2-Oxoglutarate. Reaction R01899 then R00268 or R00267 or R00709.

Reaction sequence 21:
1. beta-D-Glucose 6-phosphate <=> D-Glucono-1,5-lactone 6-phosphate. Reaction R02736 (zwf), as in step 1 of reaction sequence 3.
2. D-Glucono-1,5-lactone 6-phosphate <=> 6-Phospho-D-gluconate. Reaction R02035 (pgl), as in step 2 of reaction sequence 3.
3. 6-Phospho-D-gluconate <=> 2-Dehydro-3-deoxy-6-phospho-D-gluconate. 6-Phospho-D-gluconate <=> 2-Dehydro-3-deoxy-6-phospho-D-gluconate + H2O (R02036, EC 4.2.1.12). Catalysed by phosphogluconate dehydratase: edd (QBD29_05760).
4. 2-Dehydro-3-deoxy-6-phospho-D-gluconate <=> D-Glyceraldehyde 3-phosphate + Pyruvate (R05605, EC 4.1.2.14). Catalysed by 2-dehydro-3-deoxyphosphogluconate aldolase / (4S)-4-hydroxy-2-oxoglutarate aldolase: eda (QBD29_05765).

Reaction sequence 22:
1. Glycine + Lipoylprotein <=> [Protein]-S8-aminomethyldihydrolipoyllysine + CO2 (R03425, EC 1.4.4.2). Catalysed by glycine cleavage system P protein (glycine dehydrogenase): gcvP (QBD29_15540).
2. [Protein]-S8-aminomethyldihydrolipoyllysine + Tetrahydrofolate <=> Dihydrolipoylprotein + 5,10-Methylenetetrahydrofolate + Ammonia (R04125, EC 2.1.2.10). Catalysed by glycine cleavage system T protein (aminomethyltransferase): gcvT (QBD29_15530).
3. Dihydrolipoylprotein <=> Lipoylprotein. Dihydrolipoylprotein + NAD+ <=> Lipoylprotein + NADH + H+ (R03815, EC 1.8.1.4). Catalysed by dihydrolipoyl dehydrogenase: lpdA.
4. From the substrate of step 2: Glycine + Tetrahydrofolate <=> Ammonia + 5,10-Methylenetetrahydrofolate. Glycine + Tetrahydrofolate + NAD+ <=> 5,10-Methylenetetrahydrofolate + Ammonia + CO2 + NADH + H+ (R01221, EC 1.4.1.27). Catalysed by glycine cleavage system P protein (glycine dehydrogenase): gcvP; dihydrolipoyl dehydrogenase: lpdA; glycine cleavage system T protein (aminomethyltransferase): gcvT; glycine cleavage system H protein: gcvH (QBD29_15535).

Reaction sequence 23:
1. 3-Methyl-2-oxobutanoic acid + Acetyl-CoA <=> alpha-Isopropylmalate. alpha-Isopropylmalate + CoA <=> Acetyl-CoA + 3-Methyl-2-oxobutanoic acid + H2O (R01213, EC 2.3.3.13). Catalysed by 2-isopropylmalate synthase: cimA (QBD29_12320).
2. alpha-Isopropylmalate => (2R,3S)-3-Isopropylmalate. alpha-Isopropylmalate <=> 2-Isopropylmaleate + H2O (R03968, EC 4.2.1.33). Catalysed by 3-isopropylmalate/(R)-2-methylmalate dehydratase large subunit: leuC (QBD29_01930); 3-isopropylmalate/(R)-2-methylmalate dehydratase small subunit: leuD (QBD29_01925). Then: (2R,3S)-3-Isopropylmalate <=> 2-Isopropylmaleate + H2O (R04001, EC 4.2.1.33). Catalysed by 3-isopropylmalate/(R)-2-methylmalate dehydratase large subunit: leuC; 3-isopropylmalate/(R)-2-methylmalate dehydratase small subunit: leuD.
3. (2R,3S)-3-Isopropylmalate <=> 4-Methyl-2-oxopentanoate. (2R,3S)-3-Isopropylmalate + NAD+ <=> (2S)-2-Isopropyl-3-oxosuccinate + NADH + H+ (R04426, EC 1.1.1.85). Catalysed by 3-isopropylmalate dehydrogenase: leuB (QBD29_01900). Then: 4-Methyl-2-oxopentanoate + CO2 <=> (2S)-2-Isopropyl-3-oxosuccinate (R01652). Non-enzymatic.

Reaction sequence 24:
1. Octanoyl-[acp] <=> [Lipoyl-carrier protein E2]-N6-octanoyl-L-lysine. Octanoyl-[acp] + Lipoyl-carrier protein E2 <=> [Lipoyl-carrier protein E2]-N6-octanoyl-L-lysine + Acyl-carrier protein (R12427, EC 2.3.1.181). Catalysed by lipoyl(octanoyl) transferase: lipB (QBD29_10445).
2. [Lipoyl-carrier protein E2]-N6-octanoyl-L-lysine <=> Enzyme N6-(dihydrolipoyl)lysine. [Lipoyl-carrier protein E2]-N6-octanoyl-L-lysine + [Fe-S] cluster scaffold protein carrying a [4Fe-4S]2+ cluster + 2 S-Adenosyl-L-methionine + 2 Reduced [2Fe-2S] ferredoxin + 8 H+ <=> Enzyme N6-(dihydrolipoyl)lysine + [Fe-S] cluster scaffold protein + 2 Hydrogen sulfide + 4 Fe2+ + 2 L-Methionine + 2 5'-Deoxyadenosine + 2 Oxidized [2Fe-2S] ferredoxin (R12423, EC 2.8.1.8). Catalysed by lipoyl synthase: lipA (QBD29_10295).
3. From the substrate of step 1: Octanoyl-[acp] <=> [Glycine cleavage system H]-N6-octanoyl-L-lysine. Octanoyl-[acp] + Glycine cleavage system H <=> [Glycine cleavage system H]-N6-octanoyl-L-lysine + Acyl-carrier protein (R12428, EC 2.3.1.181). Catalysed by lipoyl(octanoyl) transferase: lipB.
4. [Glycine cleavage system H]-N6-octanoyl-L-lysine <=> Dihydrolipoylprotein. [Glycine cleavage system H]-N6-octanoyl-L-lysine + [Fe-S] cluster scaffold protein carrying a [4Fe-4S]2+ cluster + 2 S-Adenosyl-L-methionine + 2 Reduced [2Fe-2S] ferredoxin + 8 H+ <=> Dihydrolipoylprotein + [Fe-S] cluster scaffold protein + 2 Hydrogen sulfide + 4 Fe2+ + 2 L-Methionine + 2 5'-Deoxyadenosine + 2 Oxidized [2Fe-2S] ferredoxin (R12424, EC 2.8.1.8). Catalysed by lipoyl synthase: lipA.

Reaction sequence 25:
1. GMP <=> Guanosine. GMP + H2O <=> Guanosine + Orthophosphate (R01227, EC 3.1.3.5). Catalysed by 5'/3'-nucleotidase: surE.
2. Guanosine <=> Guanine. Guanosine + Orthophosphate <=> Guanine + alpha-D-Ribose 1-phosphate (R02147, EC 2.4.2.1). Catalysed by purine-nucleoside/S-methyl-5'-thioadenosine phosphorylase / adenosine deaminase: pgeF.
3. Guanine <=> Xanthine. Guanine + H2O <=> Xanthine + Ammonia (R01676, EC 3.5.4.3). Catalysed by guanine deaminase: guaD (QBD29_10815).
4. Xanthine <=> Urate. Reaction R02103 (xdhA, xdhB), as in step 7 of reaction sequence 10.

Reaction sequence 26 (genes listed for only part of it):
1. IMP <=> N6-(1,2-Dicarboxyethyl)-AMP. Reaction R01135.
2. N6-(1,2-Dicarboxyethyl)-AMP <=> AMP. N6-(1,2-Dicarboxyethyl)-AMP <=> Fumarate + AMP (R01083, EC 4.3.2.2). Catalysed by adenylosuccinate lyase: purB.
3. AMP <=> ADP. ATP + AMP <=> 2 ADP (R00127, EC 2.7.4.3). Catalysed by adenylate kinase: QBD29_03415.
4. ADP <=> ATP. ATP + NDP <=> ADP + Nucleoside triphosphate (R00331, EC 2.7.4.6). Catalysed by nucleoside-diphosphate kinase: ndk.

Reaction sequence 27:
1. Carbamoyl phosphate + L-Ornithine <=> L-Citrulline. Carbamoyl phosphate + L-Ornithine <=> Orthophosphate + L-Citrulline (R01398, EC 2.1.3.3). Catalysed by ornithine carbamoyltransferase: argF (QBD29_13405).
2. L-Citrulline + L-Aspartate <=> N-(L-Arginino)succinate. ATP + L-Citrulline + L-Aspartate <=> AMP + Diphosphate + N-(L-Arginino)succinate (R01954, EC 6.3.4.5). Catalysed by argininosuccinate synthase: QBD29_00540.
3. N-(L-Arginino)succinate <=> L-Arginine + Fumarate. N-(L-Arginino)succinate <=> Fumarate + L-Arginine (R01086, EC 4.3.2.1). Catalysed by argininosuccinate lyase: argH (QBD29_16225).

Reaction sequence 28 (genes listed for only part of it):
1. L-Glutamate <=> L-Glutamyl 5-phosphate. ATP + L-Glutamate <=> ADP + L-Glutamyl 5-phosphate (R00239, EC 2.7.2.11). Catalysed by glutamate 5-kinase: proB (QBD29_09220).
2. L-Glutamyl 5-phosphate <=> L-Glutamate 5-semialdehyde. Reaction R03313.
3. L-Glutamate 5-semialdehyde <=> (S)-1-Pyrroline-5-carboxylate. L-Glutamate 5-semialdehyde <=> (S)-1-Pyrroline-5-carboxylate + H2O (R03314). Non-enzymatic.
4. (S)-1-Pyrroline-5-carboxylate <=> L-Proline. L-Proline + NADP+ <=> (S)-1-Pyrroline-5-carboxylate + NADPH + H+ (R01251, EC 1.5.1.2). Catalysed by pyrroline-5-carboxylate reductase: proC (QBD29_06275).

Reaction sequence 29 (genes listed for only part of it):
1. alpha-D-Glucose <=> alpha-D-Glucose 6-phosphate. ATP + alpha-D-Glucose <=> ADP + alpha-D-Glucose 6-phosphate (R01786, EC 2.7.1.2). Catalysed by glucokinase: QBD29_07305.
2. alpha-D-Glucose 6-phosphate <=> D-Glucose 1-phosphate. Reaction R00959.
3. D-Glucose 1-phosphate <=> UDP-glucose. UTP + D-Glucose 1-phosphate <=> Diphosphate + UDP-glucose (R00289, EC 2.7.7.9). Catalysed by UTP--glucose-1-phosphate uridylyltransferase: galU (QBD29_01250).

Reaction sequence 30:
1. (S)-Malate <=> Pyruvate + CO2. (S)-Malate + NADP+ <=> Pyruvate + CO2 + NADPH + H+ (R00216, EC 1.1.1.40). Catalysed by malate dehydrogenase (oxaloacetate-decarboxylating)(NADP+): QBD29_01210.
2. Pyruvate <=> Phosphoenolpyruvate. ATP + Pyruvate + Orthophosphate <=> AMP + Phosphoenolpyruvate + Diphosphate (R00206, EC 2.7.9.1). Catalysed by pyruvate, orthophosphate dikinase: QBD29_12165.

Reaction sequence 31:
1. L-Proline <=> (S)-1-Pyrroline-5-carboxylate. L-Proline + Quinone <=> (S)-1-Pyrroline-5-carboxylate + Hydroquinone (R01253, EC 1.5.5.2). Catalysed by RHH-type transcriptional regulator, proline utilization regulon repressor / proline dehydrogenase / delta 1-pyrroline-5-carboxylate dehydrogenase: putA (QBD29_15295).
2. (S)-1-Pyrroline-5-carboxylate <=> L-Glutamate 5-semialdehyde. L-Glutamate 5-semialdehyde <=> (S)-1-Pyrroline-5-carboxylate + H2O (R03314). Non-enzymatic.
3. L-Glutamate 5-semialdehyde <=> L-Glutamate. L-Glutamate 5-semialdehyde + NADP+ + H2O <=> L-Glutamate + NADPH + H+ (R13148, EC 1.2.1.88). Catalysed by RHH-type transcriptional regulator, proline utilization regulon repressor / proline dehydrogenase / delta 1-pyrroline-5-carboxylate dehydrogenase: putA.

Reaction sequence 32 (genes listed for only part of it):
1. D-Fructose 6-phosphate <=> D-Mannose 6-phosphate. D-Mannose 6-phosphate <=> D-Fructose 6-phosphate (R00772, EC 5.3.1.8). Catalysed by mannose-1-phosphate guanylyltransferase / mannose-6-phosphate isomerase: QBD29_15070.
2. D-Mannose 6-phosphate <=> D-Mannose 1-phosphate. Reaction R01818.
3. D-Mannose 1-phosphate <=> GDP-mannose. GTP + D-Mannose 1-phosphate <=> Diphosphate + GDP-mannose (R00885, EC 2.7.7.13). Catalysed by mannose-1-phosphate guanylyltransferase / mannose-6-phosphate isomerase: QBD29_15070.

Reaction sequence 33 (genes listed for only part of it):
1. CO2 + D-Ribulose 1,5-bisphosphate <=> 3-Phospho-D-glycerate. Reaction R00024.
2. 3-Phospho-D-glycerate <=> 3-Phospho-D-glyceroyl phosphate. Reaction R01512 (QBD29_10585), as in step 4 of reaction sequence 7.
3. 3-Phospho-D-glyceroyl phosphate <=> D-Glyceraldehyde 3-phosphate. Reaction R01061 (QBD29_06530, gap), as in step 5 of reaction sequence 7.
4. D-Glyceraldehyde 3-phosphate <=> Glycerone phosphate. Reaction R01015 (tpiA), as in step 6 of reaction sequence 7.
5. D-Glyceraldehyde 3-phosphate + Glycerone phosphate <=> D-Fructose 1,6-bisphosphate. Reaction R01068 (QBD29_10590), as in step 7 of reaction sequence 7.
6. D-Fructose 1,6-bisphosphate <=> D-Fructose 6-phosphate. Reaction R00762 (glpX), as in step 8 of reaction sequence 7.
7. D-Fructose 6-phosphate + D-Glyceraldehyde 3-phosphate <=> D-Erythrose 4-phosphate + D-Xylulose 5-phosphate. Reaction R01067 (tkt), as in step 8 of reaction sequence 3.
8. D-Erythrose 4-phosphate + Glycerone phosphate <=> Sedoheptulose 1,7-bisphosphate. Sedoheptulose 1,7-bisphosphate <=> Glycerone phosphate + D-Erythrose 4-phosphate (R01829, EC 4.1.2.13). Catalysed by fructose-bisphosphate aldolase, class I: QBD29_10590.
9. From the product of step 7: D-Erythrose 4-phosphate + D-Fructose 6-phosphate <=> Sedoheptulose 7-phosphate + D-Glyceraldehyde 3-phosphate. Reaction R08575 (fsa), as in step 7 of reaction sequence 3.
10. From the product of step 8: Sedoheptulose 1,7-bisphosphate <=> Sedoheptulose 7-phosphate. Sedoheptulose 1,7-bisphosphate + H2O <=> Sedoheptulose 7-phosphate + Orthophosphate (R01845, EC 3.1.3.11, 3.1.3.37). Catalysed by fructose-1,6-bisphosphatase II / sedoheptulose-1,7-bisphosphatase: glpX.
11. Sedoheptulose 7-phosphate + D-Glyceraldehyde 3-phosphate <=> D-Ribose 5-phosphate + D-Xylulose 5-phosphate. Reaction R01641 (tkt), as in step 6 of reaction sequence 3.
12. D-Ribose 5-phosphate <=> D-Ribulose 5-phosphate. Reaction R01056 (rpiA), as in step 5 of reaction sequence 3.
13. From the product of step 11: D-Xylulose 5-phosphate <=> D-Ribulose 5-phosphate. Reaction R01529 (rpe), as in step 4 of reaction sequence 3.
14. D-Ribulose 5-phosphate <=> D-Ribulose 1,5-bisphosphate. Reaction R01523.

Reaction sequence 34 (genes listed for only part of it):
1. L-Glutamate <=> L-Glutamyl-tRNA(Glu). tRNA(Glu) + L-Glutamate + ATP <=> L-Glutamyl-tRNA(Glu) + Diphosphate + AMP (R05578, EC 6.1.1.17). Catalysed by glutamyl-tRNA synthetase: gltX (QBD29_10150), gltX (QBD29_13035).
2. L-Glutamyl-tRNA(Glu) <=> (S)-4-Amino-5-oxopentanoate. Reaction R04109.
3. (S)-4-Amino-5-oxopentanoate <=> 5-Aminolevulinate. Reaction R02272.
4. 5-Aminolevulinate <=> Porphobilinogen. 2 5-Aminolevulinate <=> Porphobilinogen + 2 H2O (R00036, EC 4.2.1.24). Catalysed by porphobilinogen synthase: hemB (QBD29_10085).
5. Porphobilinogen <=> Hydroxymethylbilane. 4 Porphobilinogen + H2O <=> Hydroxymethylbilane + 4 Ammonia (R00084, EC 2.5.1.61). Catalysed by hydroxymethylbilane synthase: hemC (QBD29_17085).
6. Hydroxymethylbilane <=> Uroporphyrinogen III. Hydroxymethylbilane <=> Uroporphyrinogen III + H2O (R03165, EC 4.2.1.75). Catalysed by uroporphyrinogen-III synthase: QBD29_00765.
7. Uroporphyrinogen III <=> Coproporphyrinogen III. Uroporphyrinogen III <=> Coproporphyrinogen III + 4 CO2 (R03197, EC 4.1.1.37). Catalysed by uroporphyrinogen decarboxylase: hemE (QBD29_17090).
8. Coproporphyrinogen III <=> Protoporphyrinogen IX. Coproporphyrinogen III + Oxygen <=> Protoporphyrinogen IX + 2 CO2 + 2 H2O (R03220, EC 1.3.3.3). Catalysed by coproporphyrinogen III oxidase: hemF (QBD29_17095).
9. Protoporphyrinogen IX <=> Protoporphyrin. Protoporphyrinogen IX + 3 Acceptor <=> Protoporphyrin + 3 Reduced acceptor (R12605, EC 1.3.99.-). Catalysed by protoporphyrinogen IX oxidase: hemJ (QBD29_01135).
10. Protoporphyrin <=> Heme. Protoporphyrin + Fe2+ <=> Heme + 2 H+ (R00310, EC 4.98.1.1). Catalysed by protoporphyrin/coproporphyrin ferrochelatase: hemH (QBD29_00965).

Reaction sequence 35 (genes listed for only part of it):
1. Cob(II)yrinate a,c diamide <=> Adenosyl cobyrinate a,c diamide. 2 ATP + 2 Cob(II)yrinate a,c diamide + [Reduced NADPH---hemoprotein reductase] <=> 2 Triphosphate + 2 Adenosyl cobyrinate a,c diamide + [Oxidized NADPH---hemoprotein reductase] (R12184, EC 2.5.1.17). Catalysed by cob(I)alamin adenosyltransferase: cobO (QBD29_02865).
2. Adenosyl cobyrinate a,c diamide <=> Adenosyl cobyrinate hexaamide. Reaction R05225.
3. Adenosyl cobyrinate hexaamide <=> Adenosyl cobinamide. ATP + Adenosyl cobyrinate hexaamide + (R)-1-Aminopropan-2-ol <=> ADP + Orthophosphate + Adenosyl cobinamide (R07302, EC 6.3.1.10). Catalysed by adenosylcobinamide-phosphate synthase: cbiB (QBD29_16170).
4. Adenosyl cobinamide <=> Adenosyl cobinamide phosphate. Adenosyl cobinamide + ATP <=> Adenosyl cobinamide phosphate + ADP (R05221, EC 2.7.1.156). Catalysed by adenosylcobinamide kinase / adenosylcobinamide-phosphate guanylyltransferase: cobU (QBD29_15960). Alternatively: Adenosyl cobinamide + GTP <=> Adenosyl cobinamide phosphate + GDP (R06558, EC 2.7.1.156). Catalysed by adenosylcobinamide kinase / adenosylcobinamide-phosphate guanylyltransferase: cobU.
* Alternative to steps 3-4: Adenosyl cobyrinate hexaamide <=> Adenosyl cobinamide phosphate. Adenosyl cobyrinate hexaamide + D-1-Aminopropan-2-ol O-phosphate + ATP <=> Adenosyl cobinamide phosphate + ADP + Orthophosphate (R06529, EC 6.3.1.10). Catalysed by adenosylcobinamide-phosphate synthase: cbiB.
5. Adenosyl cobinamide phosphate <=> Adenosine-GDP-cobinamide. Adenosyl cobinamide phosphate + GTP <=> Adenosine-GDP-cobinamide + Diphosphate (R05222, EC 2.7.7.62). Catalysed by adenosylcobinamide kinase / adenosylcobinamide-phosphate guanylyltransferase: cobU.
6. New starting compound: Dimethylbenzimidazole <=> N1-(5-Phospho-alpha-D-ribosyl)-5,6-dimethylbenzimidazole. Nicotinate D-ribonucleotide + Dimethylbenzimidazole <=> Nicotinate + N1-(5-Phospho-alpha-D-ribosyl)-5,6-dimethylbenzimidazole + H+ (R04148, EC 2.4.2.21). Catalysed by nicotinate-nucleotide--dimethylbenzimidazole phosphoribosyltransferase: cobT (QBD29_06405).
7. N1-(5-Phospho-alpha-D-ribosyl)-5,6-dimethylbenzimidazole <=> alpha-Ribazole. Reaction R04594.
8. Adenosine-GDP-cobinamide + alpha-Ribazole <=> Cobamide coenzyme. Cobamide coenzyme + GMP <=> Adenosine-GDP-cobinamide + alpha-Ribazole (R05223, EC 2.7.8.26). Catalysed by adenosylcobinamide-GDP ribazoletransferase: QBD29_06400.

Reaction sequence 36 (genes listed for only part of it):
1. Malonyl-[acyl-carrier protein] <=> Malonyl-[acp] methyl ester. Reaction R09543.
2. Malonyl-[acp] methyl ester <=> 3-Ketoglutaryl-[acp] methyl ester. Malonyl-[acp] methyl ester + Malonyl-[acyl-carrier protein] <=> 3-Ketoglutaryl-[acp] methyl ester + CO2 + Acyl-carrier protein (R10115, EC 2.3.1.179, 2.3.1.41). Catalysed by 3-oxoacyl-[acyl-carrier-protein] synthase I: fabB; 3-oxoacyl-[acyl-carrier-protein] synthase II: fabF.
3. 3-Ketoglutaryl-[acp] methyl ester <=> 3-Hydroxyglutaryl-[acp] methyl ester. 3-Ketoglutaryl-[acp] methyl ester + NADPH + H+ <=> 3-Hydroxyglutaryl-[acp] methyl ester + NADP+ (R10116, EC 1.1.1.100). Catalysed by 3-oxoacyl-[acyl-carrier protein] reductase: QBD29_08315.
4. 3-Hydroxyglutaryl-[acp] methyl ester <=> Enoylglutaryl-[acp] methyl ester. 3-Hydroxyglutaryl-[acp] methyl ester <=> Enoylglutaryl-[acp] methyl ester + H2O (R10117, EC 4.2.1.59). Catalysed by 3-hydroxyacyl-[acyl-carrier-protein] dehydratase: fabZ.
5. Enoylglutaryl-[acp] methyl ester <=> Glutaryl-[acp] methyl ester. Enoylglutaryl-[acp] methyl ester + NADPH + H+ <=> Glutaryl-[acp] methyl ester + NADP+ (R10118, EC 1.3.1.10). Catalysed by enoyl-[acyl-carrier protein] reductase I: fabI, QBD29_15815.
6. Glutaryl-[acp] methyl ester <=> 3-Ketopimeloyl-[acp] methyl ester. Glutaryl-[acp] methyl ester + Malonyl-[acyl-carrier protein] <=> 3-Ketopimeloyl-[acp] methyl ester + CO2 + Acyl-carrier protein (R10119, EC 2.3.1.179, 2.3.1.41). Catalysed by 3-oxoacyl-[acyl-carrier-protein] synthase I: fabB; 3-oxoacyl-[acyl-carrier-protein] synthase II: fabF.
7. 3-Ketopimeloyl-[acp] methyl ester <=> 3-Hydroxypimeloyl-[acp] methyl ester. 3-Ketopimeloyl-[acp] methyl ester + NADPH + H+ <=> 3-Hydroxypimeloyl-[acp] methyl ester + NADP+ (R10120, EC 1.1.1.100). Catalysed by 3-oxoacyl-[acyl-carrier protein] reductase: QBD29_08315.
8. 3-Hydroxypimeloyl-[acp] methyl ester <=> Enoylpimeloyl-[acp] methyl ester. 3-Hydroxypimeloyl-[acp] methyl ester <=> Enoylpimeloyl-[acp] methyl ester + H2O (R10121, EC 4.2.1.59). Catalysed by 3-hydroxyacyl-[acyl-carrier-protein] dehydratase: fabZ.
9. Enoylpimeloyl-[acp] methyl ester <=> Pimeloyl-[acyl-carrier protein] methyl ester. Enoylpimeloyl-[acp] methyl ester + NADPH + H+ <=> Pimeloyl-[acyl-carrier protein] methyl ester + NADP+ (R10122, EC 1.3.1.10). Catalysed by enoyl-[acyl-carrier protein] reductase I: fabI, QBD29_15815.

Name of this pathway: Metabolic pathways - Amylibacter sp. IMCC11727
KEGG pathway amyl01100
